Lactobacillus parabrevis ATCC 53295 (Tjmoutinho/Lactobacillus): Valine, leucine and isoleucine degradation
Organism: Levilactobacillus parabrevis ATCC 53295
6 reactions and 2 genes.
The model file names no subsystems; reactions are grouped by the subsystem or pathway that their identifiers have in BiGG, VMH, KEGG or MetaCyc, so a group may be only a fragment of its pathway.

1. (2S,3S)-3-hydroxy-2-methylbutanoyl-CoA:NAD+ oxidoreductase (rxn02933_c), EC 1.1.1.178, 1.1.1.35
   NAD + 2-methyl-3-hydroxy-butyryl-CoA ⇌ NADH + H+ + 2-Methylacetoacetyl-CoA  (cytosol)
   Genes: 1267003_._4_._peg_._1688 or 1267003_._4_._peg_._1688

2. acetyl-CoA:propanoyl-CoA 2-C-acetyltransferase (rxn00676_c), EC 2.3.1.16, 2.3.1.9
   Acetyl-CoA + Propionyl-CoA ⇌ CoA + 2-Methylacetoacetyl-CoA  (cytosol)
   Genes: 1267003_._4_._peg_._2189

3. L-Leucine:2-oxoglutarate aminotransferase (rxn00806_c), EC 2.6.1.42, 2.6.1.6, 2.6.1.67
   2-Oxoglutarate + L-Leucine → L-Glutamate + 4MOP  (cytosol)

4. L-Isoleucine:2-oxoglutarate aminotransferase (rxn01575_c), EC 2.6.1.42
   2-Oxoglutarate + L-Isoleucine → L-Glutamate + 3MOP  (cytosol)

5. L-leucine:NAD+ oxidoreductase(deaminating) (rxn00804_c), EC 1.4.1.9
   H2O + NAD + L-Leucine → NADH + NH3 + H+ + 4MOP  (cytosol)

6. (2S,3S)-3-Hydroxy-2-methylbutanoyl-CoA hydro-liase (rxn02934_c), EC 4.2.1.17
   2-methyl-3-hydroxy-butyryl-CoA → H2O + Tiglyl-CoA  (cytosol)

Genes: 1267003_._4_._peg_._1688, 1267003_._4_._peg_._2189